Pathway: Lipoic acid metabolism - Glutamicibacter sp. M10
KEGG pathway glm00785
Organism: Glutamicibacter sp. M10 (Prokaryotes > Bacteria > Actinomycetota > Glutamicibacter)
The steps and any description are KEGG's general ones. This genome's genes are matched to them by orthology.
Only part of this genome's gene assignments is listed here.
Class: Metabolism > Metabolism of cofactors and vitamins

Pyruvate oxidation, pyruvate => acetyl-CoA (module M00307, complete in this genome):
(1) Pyruvate + Thiamin diphosphate => 2-(alpha-Hydroxyethyl)thiamine diphosphate. Pyruvate + Thiamin diphosphate <=> 2-(alpha-Hydroxyethyl)thiamine diphosphate + CO2 (R00014, EC 1.2.4.1). Catalysed by pyruvate dehydrogenase E1 component: aceE (N6V40_12410).
(2) 2-(alpha-Hydroxyethyl)thiamine diphosphate + Enzyme N6-(lipoyl)lysine <=> [Dihydrolipoyllysine-residue acetyltransferase] S-acetyldihydrolipoyllysine + Thiamin diphosphate (R03270, EC 1.2.4.1). Catalysed by pyruvate dehydrogenase E1 component: aceE.
(3) [Dihydrolipoyllysine-residue acetyltransferase] S-acetyldihydrolipoyllysine => Acetyl-CoA + Enzyme N6-(dihydrolipoyl)lysine. Acetyl-CoA + Enzyme N6-(dihydrolipoyl)lysine <=> CoA + [Dihydrolipoyllysine-residue acetyltransferase] S-acetyldihydrolipoyllysine (R02569, EC 2.3.1.12). Catalysed by pyruvate dehydrogenase E2 component (dihydrolipoyllysine-residue acetyltransferase): sucB (N6V40_09520).
* Alternative to steps 1-3: Pyruvate => Acetyl-CoA. Pyruvate + CoA + NAD+ <=> Acetyl-CoA + CO2 + NADH + H+ (R00209, EC 1.2.1.104). Catalysed by pyruvate dehydrogenase E1 component: aceE; dihydrolipoyl dehydrogenase: lpdA (N6V40_06130); pyruvate dehydrogenase E2 component (dihydrolipoyllysine-residue acetyltransferase): sucB.
(4) Enzyme N6-(dihydrolipoyl)lysine <=> Enzyme N6-(lipoyl)lysine. Enzyme N6-(dihydrolipoyl)lysine + NAD+ <=> Enzyme N6-(lipoyl)lysine + NADH + H+ (R07618, EC 1.8.1.4). Catalysed by dihydrolipoyl dehydrogenase: lpdA.

Glycine cleavage system (module M00621, complete in this genome):
(1) Glycine + Lipoylprotein <=> [Protein]-S8-aminomethyldihydrolipoyllysine + CO2 (R03425, EC 1.4.4.2). Catalysed by glycine cleavage system P protein (glycine dehydrogenase): gcvP (N6V40_06530).
(2) [Protein]-S8-aminomethyldihydrolipoyllysine + Tetrahydrofolate <=> Dihydrolipoylprotein + 5,10-Methylenetetrahydrofolate + Ammonia (R04125, EC 2.1.2.10). Catalysed by glycine cleavage system T protein (aminomethyltransferase): gcvT (N6V40_06535).
(3) Dihydrolipoylprotein <=> Lipoylprotein. Dihydrolipoylprotein + NAD+ <=> Lipoylprotein + NADH + H+ (R03815, EC 1.8.1.4). Catalysed by dihydrolipoyl dehydrogenase: lpdA.
(4) From the substrate of step 2: Glycine + Tetrahydrofolate => Ammonia + 5,10-Methylenetetrahydrofolate. Glycine + Tetrahydrofolate + NAD+ <=> 5,10-Methylenetetrahydrofolate + Ammonia + CO2 + NADH + H+ (R01221, EC 1.4.1.27). Catalysed by glycine cleavage system P protein (glycine dehydrogenase): gcvP; dihydrolipoyl dehydrogenase: lpdA; glycine cleavage system T protein (aminomethyltransferase): gcvT; glycine cleavage system H protein: gcvH (N6V40_06540).

Lipoic acid biosynthesis, plants and bacteria, octanoyl-ACP => dihydrolipoyl-E2/H (module M00881, partly present):
(1) Octanoyl-[acp] => [Lipoyl-carrier protein E2]-N6-octanoyl-L-lysine. Reaction R12427.
(2) [Lipoyl-carrier protein E2]-N6-octanoyl-L-lysine => Enzyme N6-(dihydrolipoyl)lysine. [Lipoyl-carrier protein E2]-N6-octanoyl-L-lysine + [Fe-S] cluster scaffold protein carrying a [4Fe-4S]2+ cluster + 2 S-Adenosyl-L-methionine + 2 Reduced [2Fe-2S] ferredoxin + 8 H+ <=> Enzyme N6-(dihydrolipoyl)lysine + [Fe-S] cluster scaffold protein + 2 Hydrogen sulfide + 4 Fe2+ + 2 L-Methionine + 2 5'-Deoxyadenosine + 2 Oxidized [2Fe-2S] ferredoxin (R12423, EC 2.8.1.8). Catalysed by lipoyl synthase: lipA (N6V40_09500).
(3) From the substrate of step 1: Octanoyl-[acp] => [Glycine cleavage system H]-N6-octanoyl-L-lysine. Reaction R12428.
(4) [Glycine cleavage system H]-N6-octanoyl-L-lysine => Dihydrolipoylprotein. [Glycine cleavage system H]-N6-octanoyl-L-lysine + [Fe-S] cluster scaffold protein carrying a [4Fe-4S]2+ cluster + 2 S-Adenosyl-L-methionine + 2 Reduced [2Fe-2S] ferredoxin + 8 H+ <=> Dihydrolipoylprotein + [Fe-S] cluster scaffold protein + 2 Hydrogen sulfide + 4 Fe2+ + 2 L-Methionine + 2 5'-Deoxyadenosine + 2 Oxidized [2Fe-2S] ferredoxin (R12424, EC 2.8.1.8). Catalysed by lipoyl synthase: lipA.

Further reactions:
* Links Enzyme N6-(dihydrolipoyl)lysine + 2-Methylpropanoyl-CoA and [Dihydrolipoyllysine-residue (2-methylpropanoyl)transferase] S-(2-methylpropanoyl)dihydrolipoyllysine. 2-Methylpropanoyl-CoA + Enzyme N6-(dihydrolipoyl)lysine <=> CoA + [Dihydrolipoyllysine-residue (2-methylpropanoyl)transferase] S-(2-methylpropanoyl)dihydrolipoyllysine (R02662, EC 2.3.1.168). Catalysed by 2-oxoisovalerate dehydrogenase E2 component (dihydrolipoyl transacylase): N6V40_15095.
* Links Enzyme N6-(dihydrolipoyl)lysine + (S)-2-Methylbutanoyl-CoA and [Dihydrolipoyllysine-residue (2-methylpropanoyl)transferase] S-(2-methylbutanoyl)dihydrolipoyllysine. (S)-2-Methylbutanoyl-CoA + Enzyme N6-(dihydrolipoyl)lysine <=> CoA + [Dihydrolipoyllysine-residue (2-methylpropanoyl)transferase] S-(2-methylbutanoyl)dihydrolipoyllysine (R03174, EC 2.3.1.168). Catalysed by 2-oxoisovalerate dehydrogenase E2 component (dihydrolipoyl transacylase): N6V40_15095.
* Links Enzyme N6-(dihydrolipoyl)lysine + 3-Methylbutanoyl-CoA and [Dihydrolipoyllysine-residue (2-methylpropanoyl)transferase] S-(3-methylbutanoyl)dihydrolipoyllysine. 3-Methylbutanoyl-CoA + Enzyme N6-(dihydrolipoyl)lysine <=> CoA + [Dihydrolipoyllysine-residue (2-methylpropanoyl)transferase] S-(3-methylbutanoyl)dihydrolipoyllysine (R04097, EC 2.3.1.168). Catalysed by 2-oxoisovalerate dehydrogenase E2 component (dihydrolipoyl transacylase): N6V40_15095.
* Links Thiamin diphosphate + 3-Methyl-2-oxobutanoic acid and 2-Methyl-1-hydroxypropyl-ThPP. 3-Methyl-2-oxobutanoic acid + Thiamin diphosphate <=> 2-Methyl-1-hydroxypropyl-ThPP + CO2 (R07599, EC 1.2.4.4). Catalysed by 2-oxoisovalerate dehydrogenase E1 component subunit alpha: pdhA (N6V40_05170), pdhA (N6V40_07505), pdhA (N6V40_15105); 2-oxoisovalerate dehydrogenase E1 component subunit beta: N6V40_07510.
* Links 2-Methyl-1-hydroxypropyl-ThPP + Enzyme N6-(lipoyl)lysine and Thiamin diphosphate + [Dihydrolipoyllysine-residue (2-methylpropanoyl)transferase] S-(2-methylpropanoyl)dihydrolipoyllysine. 2-Methyl-1-hydroxypropyl-ThPP + Enzyme N6-(lipoyl)lysine <=> [Dihydrolipoyllysine-residue (2-methylpropanoyl)transferase] S-(2-methylpropanoyl)dihydrolipoyllysine + Thiamin diphosphate (R07600, EC 1.2.4.4). Catalysed by 2-oxoisovalerate dehydrogenase E1 component subunit alpha: pdhA; 2-oxoisovalerate dehydrogenase E1 component subunit beta: N6V40_07510.
* Links Thiamin diphosphate + 4-Methyl-2-oxopentanoate and 3-Methyl-1-hydroxybutyl-ThPP. 4-Methyl-2-oxopentanoate + Thiamin diphosphate <=> 3-Methyl-1-hydroxybutyl-ThPP + CO2 (R07601, EC 1.2.4.4). Catalysed by 2-oxoisovalerate dehydrogenase E1 component subunit alpha: pdhA; 2-oxoisovalerate dehydrogenase E1 component subunit beta: N6V40_07510.
* Links 3-Methyl-1-hydroxybutyl-ThPP + Enzyme N6-(lipoyl)lysine and Thiamin diphosphate + [Dihydrolipoyllysine-residue (2-methylpropanoyl)transferase] S-(3-methylbutanoyl)dihydrolipoyllysine. 3-Methyl-1-hydroxybutyl-ThPP + Enzyme N6-(lipoyl)lysine <=> [Dihydrolipoyllysine-residue (2-methylpropanoyl)transferase] S-(3-methylbutanoyl)dihydrolipoyllysine + Thiamin diphosphate (R07602, EC 1.2.4.4). Catalysed by 2-oxoisovalerate dehydrogenase E1 component subunit alpha: pdhA; 2-oxoisovalerate dehydrogenase E1 component subunit beta: N6V40_07510.
* Links Thiamin diphosphate + (S)-3-Methyl-2-oxopentanoic acid and 2-Methyl-1-hydroxybutyl-ThPP. (S)-3-Methyl-2-oxopentanoic acid + Thiamin diphosphate <=> 2-Methyl-1-hydroxybutyl-ThPP + CO2 (R07603, EC 1.2.4.4). Catalysed by 2-oxoisovalerate dehydrogenase E1 component subunit alpha: pdhA; 2-oxoisovalerate dehydrogenase E1 component subunit beta: N6V40_07510.
* Links 2-Methyl-1-hydroxybutyl-ThPP + Enzyme N6-(lipoyl)lysine and Thiamin diphosphate + [Dihydrolipoyllysine-residue (2-methylpropanoyl)transferase] S-(2-methylbutanoyl)dihydrolipoyllysine. 2-Methyl-1-hydroxybutyl-ThPP + Enzyme N6-(lipoyl)lysine <=> [Dihydrolipoyllysine-residue (2-methylpropanoyl)transferase] S-(2-methylbutanoyl)dihydrolipoyllysine + Thiamin diphosphate (R07604, EC 1.2.4.4). Catalysed by 2-oxoisovalerate dehydrogenase E1 component subunit alpha: pdhA; 2-oxoisovalerate dehydrogenase E1 component subunit beta: N6V40_07510.
* (R)-Lipoate => Lipoyl-AMP. ATP + (R)-Lipoate <=> Diphosphate + Lipoyl-AMP (R07770, EC 6.3.1.20). Catalysed by lipoate---protein ligase: N6V40_12105.
* Octanoic acid => [Lipoyl-carrier protein E2]-N6-octanoyl-L-lysine. ATP + Octanoic acid + Lipoyl-carrier protein E2 <=> [Lipoyl-carrier protein E2]-N6-octanoyl-L-lysine + AMP + Diphosphate (R12429, EC 6.3.1.20). Catalysed by lipoate---protein ligase: N6V40_12105.
* (R)-Lipoate => Lipoylprotein. ATP + (R)-Lipoate + Glycine cleavage system H <=> Lipoylprotein + AMP + Diphosphate (R12433, EC 6.3.1.20). Catalysed by lipoate---protein ligase: N6V40_12105.
* Dihydrolipoate => Dihydrolipoyl-AMP. ATP + Dihydrolipoate <=> Dihydrolipoyl-AMP + Diphosphate (R12434). Catalysed by lipoate---protein ligase: N6V40_12105.
* (R)-Lipoate => Enzyme N6-(lipoyl)lysine. ATP + (R)-Lipoate + Lipoyl-carrier protein E2 <=> Enzyme N6-(lipoyl)lysine + AMP + Diphosphate (R12449, EC 6.3.1.20). Catalysed by lipoate---protein ligase: N6V40_12105.

Modules complete in this genome:
* Glycine cleavage system (M00621)
* Pyruvate oxidation, pyruvate => acetyl-CoA (M00307)
